A KEGG organism pathway
Organism: Escherichia coli NA114 (UPEC) (Prokaryotes > Bacteria > Enterobacteria > Escherichia)
The steps and any description are KEGG's general ones. This genome's genes are matched to them by orthology.

Reaction sequence 1:
1. 5-Phospho-alpha-D-ribose 1-diphosphate + L-Glutamine => 5-Phosphoribosylamine. 5-Phosphoribosylamine + Diphosphate + L-Glutamate <=> L-Glutamine + 5-Phospho-alpha-D-ribose 1-diphosphate + H2O (R01072, EC 2.4.2.14). Catalysed by amidophosphoribosyltransferase: purF (ECNA114_2402).
2. 5-Phosphoribosylamine => 5'-Phosphoribosylglycinamide. ATP + 5-Phosphoribosylamine + Glycine <=> ADP + Orthophosphate + 5'-Phosphoribosylglycinamide (R04144, EC 6.3.4.13). Catalysed by phosphoribosylamine---glycine ligase: purD (ECNA114_3417).
3. 5'-Phosphoribosylglycinamide => 5'-Phosphoribosyl-N-formylglycinamide. 10-Formyltetrahydrofolate + 5'-Phosphoribosylglycinamide <=> Tetrahydrofolate + 5'-Phosphoribosyl-N-formylglycinamide (R04325, EC 2.1.2.2). Catalysed by phosphoribosylglycinamide formyltransferase 1: purN (ECNA114_2574). Alternatively: Formate + ATP + 5'-Phosphoribosylglycinamide <=> ADP + Orthophosphate + 5'-Phosphoribosyl-N-formylglycinamide (R06974, EC 6.3.1.21). Catalysed by phosphoribosylglycinamide formyltransferase 2: ECNA114_1896.
4. 5'-Phosphoribosyl-N-formylglycinamide => 2-(Formamido)-N1-(5'-phosphoribosyl)acetamidine. ATP + 5'-Phosphoribosyl-N-formylglycinamide + L-Glutamine + H2O <=> ADP + Orthophosphate + 2-(Formamido)-N1-(5'-phosphoribosyl)acetamidine + L-Glutamate (R04463, EC 6.3.5.3). Catalysed by phosphoribosylformylglycinamidine synthase: purL (ECNA114_2630).
5. 2-(Formamido)-N1-(5'-phosphoribosyl)acetamidine => Aminoimidazole ribotide. ATP + 2-(Formamido)-N1-(5'-phosphoribosyl)acetamidine <=> ADP + Orthophosphate + Aminoimidazole ribotide (R04208, EC 6.3.3.1). Catalysed by phosphoribosylformylglycinamidine cyclo-ligase: purM (ECNA114_2573).
6. Aminoimidazole ribotide => 5-Carboxyamino-1-(5-phospho-D-ribosyl)imidazole. ATP + Aminoimidazole ribotide + HCO3- <=> ADP + Orthophosphate + 5-Carboxyamino-1-(5-phospho-D-ribosyl)imidazole (R07404, EC 6.3.4.18). Catalysed by 5-(carboxyamino)imidazole ribonucleotide synthase: ECNA114_1429.
7. 5-Carboxyamino-1-(5-phospho-D-ribosyl)imidazole <=> 1-(5-Phospho-D-ribosyl)-5-amino-4-imidazolecarboxylate (R07405, EC 5.4.99.18). Catalysed by 5-(carboxyamino)imidazole ribonucleotide mutase: purE (ECNA114_1430).
8. 1-(5-Phospho-D-ribosyl)-5-amino-4-imidazolecarboxylate <=> 1-(5'-Phosphoribosyl)-5-amino-4-(N-succinocarboxamide)-imidazole. ATP + 1-(5-Phospho-D-ribosyl)-5-amino-4-imidazolecarboxylate + L-Aspartate <=> ADP + Orthophosphate + 1-(5'-Phosphoribosyl)-5-amino-4-(N-succinocarboxamide)-imidazole (R04591, EC 6.3.2.6). Catalysed by phosphoribosylaminoimidazole-succinocarboxamide synthase: purC (ECNA114_2561).
9. 1-(5'-Phosphoribosyl)-5-amino-4-(N-succinocarboxamide)-imidazole <=> 1-(5'-Phosphoribosyl)-5-amino-4-imidazolecarboxamide. 1-(5'-Phosphoribosyl)-5-amino-4-(N-succinocarboxamide)-imidazole <=> Fumarate + 1-(5'-Phosphoribosyl)-5-amino-4-imidazolecarboxamide (R04559, EC 4.3.2.2). Catalysed by adenylosuccinate lyase: purB (ECNA114_1189).
10. 1-(5'-Phosphoribosyl)-5-amino-4-imidazolecarboxamide => 1-(5'-Phosphoribosyl)-5-formamido-4-imidazolecarboxamide. 10-Formyltetrahydrofolate + 1-(5'-Phosphoribosyl)-5-amino-4-imidazolecarboxamide <=> Tetrahydrofolate + 1-(5'-Phosphoribosyl)-5-formamido-4-imidazolecarboxamide (R04560, EC 2.1.2.3). Catalysed by phosphoribosylaminoimidazolecarboxamide formyltransferase / IMP cyclohydrolase: purH (ECNA114_3416).
11. 1-(5'-Phosphoribosyl)-5-formamido-4-imidazolecarboxamide <=> IMP. IMP + H2O <=> 1-(5'-Phosphoribosyl)-5-formamido-4-imidazolecarboxamide (R01127, EC 3.5.4.10). Catalysed by phosphoribosylaminoimidazolecarboxamide formyltransferase / IMP cyclohydrolase: purH.

Reaction sequence 2 (genes listed for only part of it):
1. AMP => IMP. Reaction R00181. No gene is listed for this step.
2. IMP => Inosine. IMP + H2O <=> Inosine + Orthophosphate (R01126, EC 3.1.3.5, 3.1.3.-). Catalysed by 5'-nucleotidase: nagD (ECNA114_0604); 5'/3'-nucleotidase: surE (ECNA114_2782); 5'-nucleotidase / UDP-sugar diphosphatase: ushA (ECNA114_0459); GMP/IMP 5'-nucleotidase: yrfG (ECNA114_3496).
3. From the substrate of step 1: AMP => Adenosine. AMP + H2O <=> Adenosine + Orthophosphate (R00183, EC 3.1.3.5). Catalysed by 5'-nucleotidase: nagD; 5'/3'-nucleotidase: surE; 5'-nucleotidase / UDP-sugar diphosphatase: ushA.
4. Adenosine => Inosine. Adenosine + H2O <=> Inosine + Ammonia (R01560, EC 3.5.4.4). Catalysed by adenosine deaminase: ECNA114_1670; purine-nucleoside/S-methyl-5'-thioadenosine phosphorylase / adenosine deaminase: yfiH (ECNA114_2663).
5. Inosine <=> Hypoxanthine. Inosine + Orthophosphate <=> Hypoxanthine + alpha-D-Ribose 1-phosphate (R01863, EC 2.4.2.1). Catalysed by purine-nucleoside phosphorylase: xapA (ECNA114_2483); purine-nucleoside phosphorylase: deoD (ECNA114_4626); purine-nucleoside/S-methyl-5'-thioadenosine phosphorylase / adenosine deaminase: yfiH; purine/pyrimidine-nucleoside phosphorylase: yaiE (ECNA114_0367).
6. Hypoxanthine => Xanthine. Hypoxanthine + NAD+ + H2O <=> Xanthine + NADH + H+ (R01768, EC 1.17.1.4). Catalysed by xanthine dehydrogenase molybdenum-binding subunit: ECNA114_2907; xanthine dehydrogenase FAD-binding subunit: ygeT (ECNA114_2908); xanthine dehydrogenase iron-sulfur-binding subunit: ECNA114_2909.
7. Xanthine => Urate. Xanthine + NAD+ + H2O <=> Urate + NADH + H+ (R02103, EC 1.17.1.4). Catalysed by xanthine dehydrogenase molybdenum-binding subunit: ECNA114_2907; xanthine dehydrogenase FAD-binding subunit: ygeT; xanthine dehydrogenase iron-sulfur-binding subunit: ECNA114_2909.

Reaction sequence 3:
1. IMP => Xanthosine 5'-phosphate. IMP + NAD+ + H2O <=> Xanthosine 5'-phosphate + NADH + H+ (R01130, EC 1.1.1.205). Catalysed by IMP dehydrogenase: guaB (ECNA114_2583).
2. Xanthosine 5'-phosphate => GMP. ATP + Xanthosine 5'-phosphate + Ammonia <=> AMP + Diphosphate + GMP (R01230, EC 6.3.5.2). Catalysed by GMP synthase (glutamine-hydrolysing): guaA (ECNA114_2582). Alternatively: ATP + Xanthosine 5'-phosphate + L-Glutamine + H2O <=> AMP + Diphosphate + GMP + L-Glutamate (R01231, EC 6.3.5.2). Catalysed by GMP synthase (glutamine-hydrolysing): guaA.
3. GMP <=> GDP. ATP + GMP <=> ADP + GDP (R00332, EC 2.7.4.8). Catalysed by guanylate kinase: gmk (ECNA114_3792).
4. GDP <=> GTP. ATP + GDP <=> ADP + GTP (R00330, EC 2.7.4.6). Catalysed by nucleoside-diphosphate kinase: ndk (ECNA114_2596).

Reaction sequence 4:
1. IMP => N6-(1,2-Dicarboxyethyl)-AMP. GTP + IMP + L-Aspartate <=> GDP + Orthophosphate + N6-(1,2-Dicarboxyethyl)-AMP (R01135, EC 6.3.4.4). Catalysed by adenylosuccinate synthase: ECNA114_4393.
2. N6-(1,2-Dicarboxyethyl)-AMP => AMP. N6-(1,2-Dicarboxyethyl)-AMP <=> Fumarate + AMP (R01083, EC 4.3.2.2). Catalysed by adenylosuccinate lyase: purB.
3. AMP <=> ADP. ATP + AMP <=> 2 ADP (R00127, EC 2.7.4.3). Catalysed by adenylate kinase: ECNA114_0453.
4. ADP <=> ATP. ATP + NDP <=> ADP + Nucleoside triphosphate (R00331, EC 2.7.4.6). Catalysed by nucleoside-diphosphate kinase: ndk.

Reaction sequence 5:
1. ADP => dADP. dADP + Thioredoxin disulfide + H2O <=> Thioredoxin + ADP (R02017, EC 1.17.4.1). Catalysed by ribonucleoside-diphosphate reductase alpha chain: nrdA (ECNA114_2327), nrdE (ECNA114_2707); ribonucleoside-diphosphate reductase beta chain: nrdB (ECNA114_2328), nrdF (ECNA114_2708).
2. dADP <=> dATP. ATP + dADP <=> ADP + dATP (R01137, EC 2.7.4.6). Catalysed by nucleoside-diphosphate kinase: ndk.
3. New starting compound: GDP => dGDP. dGDP + Thioredoxin disulfide + H2O <=> GDP + Thioredoxin (R02019, EC 1.17.4.1). Catalysed by ribonucleoside-diphosphate reductase alpha chain: nrdA, nrdE; ribonucleoside-diphosphate reductase beta chain: nrdB, nrdF.
4. dGDP <=> dGTP. ATP + dGDP <=> ADP + dGTP (R01857, EC 2.7.4.6). Catalysed by nucleoside-diphosphate kinase: ndk.
5. New starting compound: CDP => dCDP. dCDP + Thioredoxin disulfide + H2O <=> Thioredoxin + CDP (R02024, EC 1.17.4.1). Catalysed by ribonucleoside-diphosphate reductase alpha chain: nrdA, nrdE; ribonucleoside-diphosphate reductase beta chain: nrdB, nrdF.
6. dCDP => dCTP. ATP + dCDP <=> ADP + dCTP (R02326, EC 2.7.4.6). Catalysed by nucleoside-diphosphate kinase: ndk.
7. New starting compound: UDP => dUDP. dUDP + Thioredoxin disulfide + H2O <=> Thioredoxin + UDP (R02018, EC 1.17.4.1). Catalysed by ribonucleoside-diphosphate reductase alpha chain: nrdA, nrdE; ribonucleoside-diphosphate reductase beta chain: nrdB, nrdF.
8. dUDP => dUTP. ATP + dUDP <=> ADP + dUTP (R02331, EC 2.7.4.6). Catalysed by nucleoside-diphosphate kinase: ndk.

Reaction sequence 6:
1. GMP => Guanosine. GMP + H2O <=> Guanosine + Orthophosphate (R01227, EC 3.1.3.5, 3.1.3.-). Catalysed by 5'-nucleotidase: nagD; 5'/3'-nucleotidase: surE; 5'-nucleotidase / UDP-sugar diphosphatase: ushA; GMP/IMP 5'-nucleotidase: yrfG.
2. Guanosine <=> Guanine. Guanosine + Orthophosphate <=> Guanine + alpha-D-Ribose 1-phosphate (R02147, EC 2.4.2.1). Catalysed by purine-nucleoside phosphorylase: xapA; purine-nucleoside phosphorylase: deoD; purine-nucleoside/S-methyl-5'-thioadenosine phosphorylase / adenosine deaminase: yfiH; purine/pyrimidine-nucleoside phosphorylase: yaiE.
3. Guanine => Xanthine. Guanine + H2O <=> Xanthine + Ammonia (R01676, EC 3.5.4.3). Catalysed by guanine deaminase: ygfP (ECNA114_2924).
4. Xanthine => Urate. Reaction R02103 (ECNA114_2907, ygeT, ECNA114_2909), as in step 7 of reaction sequence 2.

Further reactions:
* 5-Hydroxyisourate => 5-Hydroxy-2-oxo-4-ureido-2,5-dihydro-1H-imidazole-5-carboxylate. 5-Hydroxyisourate + H2O <=> 5-Hydroxy-2-oxo-4-ureido-2,5-dihydro-1H-imidazole-5-carboxylate (R06601, EC 3.5.2.17). Catalysed by 5-hydroxyisourate hydrolase: ECNA114_1916.
* (S)-Allantoin <=> Allantoate. (S)-Allantoin + H2O <=> Allantoate (R02425, EC 3.5.2.5). Catalysed by allantoinase: ybbX (ECNA114_0489).
* D-Ribose 5-phosphate => 5-Phospho-alpha-D-ribose 1-diphosphate. ATP + D-Ribose 5-phosphate <=> AMP + 5-Phospho-alpha-D-ribose 1-diphosphate (R01049, EC 2.7.6.1). Catalysed by ribose-phosphate pyrophosphokinase: prsA (ECNA114_1372).
* 1-(5'-Phosphoribosyl)-5-amino-4-imidazolecarboxamide <=> 5-Amino-4-imidazolecarboxyamide. 1-(5'-Phosphoribosyl)-5-amino-4-imidazolecarboxamide + Diphosphate <=> 5-Amino-4-imidazolecarboxyamide + 5-Phospho-alpha-D-ribose 1-diphosphate (R04378, EC 2.4.2.7). Catalysed by adenine phosphoribosyltransferase: apt (ECNA114_0448).
* AMP => Adenine. AMP + H2O <=> Adenine + D-Ribose 5-phosphate (R00182, EC 3.2.2.4). Catalysed by AMP nucleosidase: ECNA114_2056; pyrimidine/purine-5'-nucleotide nucleosidase: ECNA114_2833.
* Adenine => Hypoxanthine. Adenine + H2O <=> Hypoxanthine + Ammonia (R01244, EC 3.5.4.2). Catalysed by adenine deaminase: ECNA114_3819.
* Hypoxanthine => IMP. IMP + Diphosphate <=> Hypoxanthine + 5-Phospho-alpha-D-ribose 1-diphosphate (R01132, EC 2.4.2.8). Catalysed by hypoxanthine phosphoribosyltransferase: ECNA114_0117.
* Adenine <=> Deoxyadenosine. Deoxyadenosine + Orthophosphate <=> Adenine + 2-Deoxy-D-ribose 1-phosphate (R02557, EC 2.4.2.1). Catalysed by purine-nucleoside phosphorylase: xapA; purine-nucleoside phosphorylase: deoD.
* dAMP <=> dADP. ATP + dAMP <=> ADP + dADP (R01547, EC 2.7.4.3). Catalysed by adenylate kinase: ECNA114_0453.
* dAMP <=> Deoxyadenosine. dAMP + H2O <=> Deoxyadenosine + Orthophosphate (R02088, EC 3.1.3.5, 3.1.3.89). Catalysed by 5'-nucleotidase: nagD; 5'/3'-nucleotidase: surE; 5'-deoxynucleotidase: yfbR (ECNA114_2381); 5'-nucleotidase / UDP-sugar diphosphatase: ushA.
* Deoxyadenosine => Deoxyinosine. Deoxyadenosine + H2O <=> Deoxyinosine + Ammonia (R02556, EC 3.5.4.4). Catalysed by adenosine deaminase: ECNA114_1670.
* Deoxyinosine <=> Hypoxanthine. Deoxyinosine + Orthophosphate <=> Hypoxanthine + 2-Deoxy-D-ribose 1-phosphate (R02748, EC 2.4.2.1). Catalysed by purine-nucleoside phosphorylase: xapA; purine-nucleoside phosphorylase: deoD.
* AMP <=> Adenine. AMP + Diphosphate <=> Adenine + 5-Phospho-alpha-D-ribose 1-diphosphate (R00190, EC 2.4.2.7). Catalysed by adenine phosphoribosyltransferase: apt.
* Inosine <=> IMP. ATP + Inosine <=> ADP + IMP (R01131, EC 2.7.1.73). Catalysed by inosine kinase: ECNA114_0456.
* Adenosine <=> Adenine. Adenosine + Orthophosphate <=> Adenine + alpha-D-Ribose 1-phosphate (R01561, EC 2.4.2.1). Catalysed by purine-nucleoside phosphorylase: xapA; purine-nucleoside phosphorylase: deoD; purine-nucleoside/S-methyl-5'-thioadenosine phosphorylase / adenosine deaminase: yfiH; purine/pyrimidine-nucleoside phosphorylase: yaiE.
* Xanthine => Xanthosine 5'-phosphate. Xanthosine 5'-phosphate + Diphosphate <=> Xanthine + 5-Phospho-alpha-D-ribose 1-diphosphate (R02142, EC 2.4.2.22, 2.4.2.8). Catalysed by hypoxanthine phosphoribosyltransferase: ECNA114_0117; xanthine phosphoribosyltransferase: ECNA114_0258.
* Xanthosine 5'-phosphate => Xanthosine. Xanthosine 5'-phosphate + H2O <=> Xanthosine + Orthophosphate (R02719, EC 3.1.3.5). Catalysed by 5'-nucleotidase: nagD; 5'/3'-nucleotidase: surE; 5'-nucleotidase / UDP-sugar diphosphatase: ushA.
* Xanthosine <=> Xanthine. Xanthosine + Orthophosphate <=> Xanthine + alpha-D-Ribose 1-phosphate (R02297, EC 2.4.2.1). Catalysed by purine-nucleoside phosphorylase: xapA; purine-nucleoside phosphorylase: deoD; purine/pyrimidine-nucleoside phosphorylase: yaiE.
* Allantoate => (S)-Ureidoglycine. Allantoate + H2O <=> (S)-Ureidoglycine + Ammonia + CO2 (R02423, EC 3.5.3.9). Catalysed by allantoate deiminase: ylbB (ECNA114_0493).
* (S)-Ureidoglycine => (S)-Ureidoglycolate. (S)-Ureidoglycine + H2O <=> (S)-Ureidoglycolate + Ammonia (R05554, EC 3.5.3.26). Catalysed by (S)-ureidoglycine aminohydrolase: ylbA (ECNA114_0492).
* (S)-Ureidoglycolate <=> Urea + Glyoxylate. (S)-Ureidoglycolate <=> Glyoxylate + Urea (R00776, EC 4.3.2.3). Catalysed by ureidoglycolate lyase: ECNA114_0483.
* (S)-Ureidoglycolate => Oxalureate. (S)-Ureidoglycolate + NAD+ <=> Oxalureate + NADH + H+ (R02935, EC 1.1.1.350). Catalysed by ureidoglycolate dehydrogenase (NAD+): allD (ECNA114_0494).
* Oxalureate => Oxamate + Carbamoyl phosphate. Carbamoyl phosphate + Oxamate <=> Orthophosphate + Oxalureate (R02937, EC 2.1.3.5). Catalysed by oxamate carbamoyltransferase subunit AllG: ylbE (ECNA114_0495); oxamate carbamoyltransferase subunit AllH: ylbF (ECNA114_0496).
* Carbamoyl phosphate => HCO3- + Ammonia. ATP + Ammonia + HCO3- <=> ADP + Carbamoyl phosphate + H2O (R00150, EC 2.7.2.2). Catalysed by carbamate kinase: ECNA114_0313, arcC (ECNA114_0497), yqeA (ECNA114_2915), ECNA114_4129.
* (S)-Ureidoglycolate => Oxalureate. (S)-Ureidoglycolate + NADP+ <=> Oxalureate + NADPH + H+ (R02936, EC 1.1.1.154). Catalysed by ureidoglycolate dehydrogenase (NAD+): allD.
* P1,P4-Bis(5'-adenosyl)tetraphosphate => ADP. P1,P4-Bis(5'-adenosyl)tetraphosphate + H2O <=> 2 ADP (R00125, EC 3.6.1.41). Catalysed by bis(5'-nucleosyl)-tetraphosphatase (symmetrical): apaH (ECNA114_0039).
* ATP => AMP. ATP + H2O <=> AMP + Diphosphate (R00087, EC 3.6.1.9). Catalysed by nucleoside triphosphate diphosphatase: mazG (ECNA114_2818).
* ATP => 3',5'-Cyclic AMP. ATP <=> 3',5'-Cyclic AMP + Diphosphate (R00089, EC 4.6.1.1). Catalysed by adenylate cyclase, class 1: cyaA (ECNA114_3942).
* 3',5'-Cyclic AMP => AMP. 3',5'-Cyclic AMP + H2O <=> AMP (R00191, EC 3.1.4.53). Catalysed by 3',5'-cyclic-AMP phosphodiesterase: icc (ECNA114_3123).
* ATP => dATP. ATP + Formate <=> dATP + CO2 + H2O (R11634, EC 1.1.98.6). Catalysed by ribonucleoside-triphosphate reductase (formate): nrdD (ECNA114_4460).
* GMP => IMP. IMP + Ammonia + NADP+ <=> GMP + NADPH + H+ (R01134, EC 1.7.1.7). Catalysed by GMP reductase: quaC (ECNA114_0096).
* GMP <=> Guanosine. ATP + Guanosine <=> ADP + GMP (R01228, EC 2.7.1.73). Catalysed by inosine kinase: ECNA114_0456.
* Guanine => GMP. GMP + Diphosphate <=> Guanine + 5-Phospho-alpha-D-ribose 1-diphosphate (R01229, EC 2.4.2.22, 2.4.2.8). Catalysed by hypoxanthine phosphoribosyltransferase: ECNA114_0117; xanthine phosphoribosyltransferase: ECNA114_0258.
* dGTP => dGMP. dGTP + H2O <=> dGMP + Diphosphate (R01855, EC 3.6.1.-). Catalysed by XTP/dITP diphosphohydrolase: ECNA114_3002.
* dGMP <=> Deoxyguanosine. dGMP + H2O <=> Deoxyguanosine + Orthophosphate (R01968, EC 3.1.3.5, 3.1.3.89). Catalysed by 5'-nucleotidase: nagD; 5'/3'-nucleotidase: surE; 5'-deoxynucleotidase: yfbR; 5'-nucleotidase / UDP-sugar diphosphatase: ushA.
* dGMP <=> dGDP. ATP + dGMP <=> ADP + dGDP (R02090, EC 2.7.4.8). Catalysed by guanylate kinase: gmk.
* N6-Succino-2-amino-2'-deoxyadenylate => dZMP. N6-Succino-2-amino-2'-deoxyadenylate <=> dZMP + Fumarate (R12851, EC 4.3.2.2). Catalysed by adenylosuccinate lyase: purB.
* dZMP => dZDP. dZMP + ATP <=> dZDP + ADP (R12852, EC 2.7.4.8). Catalysed by guanylate kinase: gmk.
* dZDP => dZTP. dZDP + ATP <=> dZTP + ADP (R12853, EC 2.7.4.6). Catalysed by nucleoside-diphosphate kinase: ndk.
* Deoxyguanosine <=> Guanine. Deoxyguanosine + Orthophosphate <=> Guanine + 2-Deoxy-D-ribose 1-phosphate (R01969, EC 2.4.2.1). Catalysed by purine-nucleoside phosphorylase: xapA; purine-nucleoside phosphorylase: deoD.
* dGTP => Deoxyguanosine. dGTP + H2O <=> Deoxyguanosine + Triphosphate (R01856, EC 3.1.5.1). Catalysed by dGTPase: ECNA114_0151.
* GTP => GMP. GTP + H2O <=> GMP + Diphosphate (R00426, EC 3.6.1.9). Catalysed by nucleoside triphosphate diphosphatase: mazG.
* GTP => Guanosine 3'-diphosphate 5'-triphosphate. ATP + GTP <=> AMP + Guanosine 3'-diphosphate 5'-triphosphate (R00429, EC 2.7.6.5). Catalysed by GTP pyrophosphokinase: relA (ECNA114_2819); GTP diphosphokinase / guanosine-3',5'-bis(diphosphate) 3'-diphosphatase: spoT (ECNA114_3794).
* Guanosine 3'-diphosphate 5'-triphosphate <=> Guanosine 3',5'-bis(diphosphate). Guanosine 3'-diphosphate 5'-triphosphate + H2O <=> Guanosine 3',5'-bis(diphosphate) + Orthophosphate (R03409, EC 3.6.1.11, 3.6.1.40). Catalysed by exopolyphosphatase / guanosine-5'-triphosphate,3'-diphosphate pyrophosphatase: ppx (ECNA114_2576), gpp (ECNA114_3917).
* Guanosine 3',5'-bis(diphosphate) <=> GDP. Guanosine 3',5'-bis(diphosphate) + H2O <=> GDP + Diphosphate (R00336, EC 3.1.7.2). Catalysed by GTP diphosphokinase / guanosine-3',5'-bis(diphosphate) 3'-diphosphatase: spoT.
* GTP => 3',5'-Cyclic GMP. GTP <=> 3',5'-Cyclic GMP + Diphosphate (R00434, EC 4.6.1.1). Catalysed by adenylate cyclase, class 1: cyaA.
* GTP => dGTP. GTP + Formate <=> dGTP + CO2 + H2O (R11633, EC 1.1.98.6). Catalysed by ribonucleoside-triphosphate reductase (formate): nrdD.
* ITP => IDP. ITP + H2O <=> IDP + Orthophosphate (R00719, EC 3.6.1.73). Catalysed by inosine/xanthosine triphosphatase: yjjX (ECNA114_4636).
* IDP <=> ITP. ATP + IDP <=> ADP + ITP (R00722, EC 2.7.4.6). Catalysed by nucleoside-diphosphate kinase: ndk.
* ITP => IMP. ITP + H2O <=> IMP + Diphosphate (R00720, EC 3.6.1.66). Catalysed by XTP/dITP diphosphohydrolase: ECNA114_3002; nucleoside triphosphate diphosphatase: mazG.
* ADP-ribose => D-Ribose 5-phosphate. ADP-ribose + H2O <=> AMP + D-Ribose 5-phosphate (R01054, EC 3.6.1.13, 3.6.1.-). Catalysed by ADP-ribose diphosphatase: nudF (ECNA114_3125); ADP compounds hydrolase: nudE (ECNA114_3494).
* alpha-D-Ribose 1-phosphate <=> D-Ribose 5-phosphate (R01057, EC 5.4.2.2, 5.4.2.7). Catalysed by phosphoglucomutase: pgm (ECNA114_0627); phosphopentomutase: yhfW (ECNA114_3476), deoB (ECNA114_4625).
* XTP => Xanthosine 5'-phosphate. XTP + H2O <=> Xanthosine 5'-phosphate + Diphosphate (R02720, EC 3.6.1.66). Catalysed by XTP/dITP diphosphohydrolase: ECNA114_3002.
* dIDP <=> dITP. ATP + dIDP <=> ADP + dITP (R03530, EC 2.7.4.6). Catalysed by nucleoside-diphosphate kinase: ndk.
* dITP => 2'-Deoxyinosine 5'-phosphate. dITP + H2O <=> 2'-Deoxyinosine 5'-phosphate + Diphosphate (R03531, EC 3.6.1.66). Catalysed by XTP/dITP diphosphohydrolase: ECNA114_3002.
* 2',3'-Cyclic AMP => 3'-AMP. 2',3'-Cyclic AMP + H2O <=> 3'-AMP (R03537, EC 3.1.4.16). Catalysed by 2',3'-cyclic-nucleotide 2'-phosphodiesterase / 3'-nucleotidase: cpdB (ECNA114_4436).
* 3'-AMP => Adenosine. 3'-AMP + H2O <=> Adenosine + Orthophosphate (R01562, EC 3.1.3.6). Catalysed by 2',3'-cyclic-nucleotide 2'-phosphodiesterase / 3'-nucleotidase: cpdB; 5'/3'-nucleotidase: surE.
* 2',3'-Cyclic GMP => Guanosine 3'-phosphate. 2',3'-Cyclic GMP + H2O <=> Guanosine 3'-phosphate (R05135, EC 3.1.4.16). Catalysed by 2',3'-cyclic-nucleotide 2'-phosphodiesterase / 3'-nucleotidase: cpdB.
* Guanosine 3'-phosphate => Guanosine. Guanosine 3'-phosphate + H2O <=> Guanosine + Orthophosphate (R02148, EC 3.1.3.6). Catalysed by 2',3'-cyclic-nucleotide 2'-phosphodiesterase / 3'-nucleotidase: cpdB; 5'/3'-nucleotidase: surE.
* Sulfate => Adenylyl sulfate. ATP + Sulfate <=> Diphosphate + Adenylyl sulfate (R00529, EC 2.7.7.4). Catalysed by sulfate adenylyltransferase subunit 1: cysN (ECNA114_2790); sulfate adenylyltransferase subunit 2: cysD (ECNA114_2791).
* Adenylyl sulfate => 3'-Phosphoadenylyl sulfate. ATP + Adenylyl sulfate <=> ADP + 3'-Phosphoadenylyl sulfate (R00509, EC 2.7.1.25). Catalysed by adenylylsulfate kinase: cysC (ECNA114_2789).

The pathway described above: Purine metabolism - Escherichia coli NA114 (UPEC)
KEGG pathway ena00230
Class: Metabolism > Nucleotide metabolism

Modules complete in this genome:
* De novo purine biosynthesis, PRPP + glutamine => IMP (M00048)
* Adenine ribonucleotide biosynthesis, IMP => ADP,ATP (M00049)
* Guanine ribonucleotide biosynthesis, IMP => GDP,GTP (M00050)
* Deoxyribonucleotide biosynthesis, ADP/GDP/CDP/UDP => dATP/dGTP/dCTP/dUTP (M00053)
* PRPP biosynthesis, ribose-5P => PRPP (M00005)
* Guanine ribonucleotide degradation, GMP => Urate (M00959)
* Adenine ribonucleotide degradation, AMP => Urate (M00958)
